Lactobacillus saerimneri 30a (Tjmoutinho/Lactobacillus): Glycerophospholipid metabolism
Organism: Ligilactobacillus saerimneri 30a
8 reactions and 5 genes.
The model file names no subsystems; reactions are grouped by the subsystem or pathway that their identifiers have in BiGG, VMH, KEGG or MetaCyc, so a group may be only a fragment of its pathway.

reaction | equation | compartment | EC | gene rule | PMID
sn-Glycero-3-phosphocholine glycerophosphohydrolase | H2O + Glycerophosphocholine => H+ + Glycerol-3-phosphate + Choline | cytosol | 3.1.4.2, 3.1.4.46 | 1227363_._6_._peg_._177 | -
sn-Glycerol-3-phosphate:NADP+ 2-oxidoreductase | NADP + Glycerol-3-phosphate <=> NADPH + H+ + Glycerone-phosphate | cytosol | 1.1.1.94 | 1227363_._6_._peg_._1056 or 1227363_._6_._peg_._1056 | -
sn-Glycerol-3-phosphate:NAD+ 2-oxidoreductase | NAD + Glycerol-3-phosphate <=> NADH + H+ + Glycerone-phosphate | cytosol | 1.1.1.8, 1.1.1.94 | 1227363_._6_._peg_._1056 or 1227363_._6_._peg_._1056 | -
sn-Glycero-3-phosphoethanolamine glycerophosphohydrolase | H2O + Glycerophosphoethanolamine <=> H+ + Glycerol-3-phosphate + Aminoethanol | cytosol | 3.1.4.2, 3.1.4.46 | 1227363_._6_._peg_._177 | -
CTP:sn-glycerol-3-phosphate cytidylyltransferase | CTP + Glycerol-3-phosphate => PPi + CDPglycerol | cytosol | 2.7.7.39 | - | -
ethanolamine ammonia-lyase (acetaldehyde-forming) | Aminoethanol <=> NH3 + Acetaldehyde | cytosol | 4.3.1.7 | 1227363_._6_._peg_._1407 | -
ATP:choline phosphotransferase | ATP + Choline <=> ADP + H+ + Phosphocholine | cytosol | 2.7.1.32 | 1227363_._6_._peg_._1190 | -
CTP:ethanolamine-phosphate cytidylyltransferase | CTP + Phosphoethanolamine <=> PPi + CDPethanolamine | cytosol | 2.7.7.14 | 1227363_._6_._peg_._1364 | -